Folate biosynthesis in Corynebacterium jeikeium K411
Subsystem of KBase model GCF_000006605.1, a genome-scale metabolic model of Corynebacterium jeikeium K411. It holds 13 reactions and 9 genes.
The model file names no subsystems; reactions are grouped by the subsystem or pathway that their identifiers have in BiGG, VMH, KEGG or MetaCyc, so a group may be only a fragment of its pathway.

1. chorismate:L-glutamine aminotransferase, EC 2.6.1.85
   L-Glutamine + Chorismate <-> L-Glutamate + ADC  (cytosol)
   Genes: JK_RS00185 or JK_RS00185 or JK_RS00160

2. 7,8-dihydropteroate:L-glutamate ligase (ADP-forming), EC 6.3.2.12, 6.3.2.17
   ATP + L-Glutamate + Dihydropteroate -> ADP + Phosphate + H+ + Dihydrofolate  (cytosol)
   Genes: JK_RS02895

3. Tetrahydrofolate:L-glutamate gamma-ligase (ADP-forming), EC 6.3.2.17
   ATP + L-Glutamate + Tetrahydrofolate -> ADP + Phosphate + H+ + THF-L-glutamate  (cytosol)
   Genes: JK_RS02895

4. 4-amino-4-deoxychorismate pyruvate-lyase, EC 4.1.3.38
   ADC -> Pyruvate + H+ + ABEE  (cytosol)
   Genes: JK_RS01905

5. 2-amino-4-hydroxy-6-hydroxymethyl-7,8-dihydropteridine-diphosphate:4-aminobenzoate 2-amino-4-hydroxydihydropteridine-6-methenyltransferase, EC 2.5.1.15
   ABEE + 2-Amino-4-hydroxy-6-hydroxymethyl-7-8-dihydropteridinediphosphate -> PPi + H+ + Dihydropteroate  (cytosol)
   Genes: JK_RS01420

6. 2-amino-4-hydroxy-6-hydroxymethyl-7,8-dihydropteridine:4-aminobenzoate 2-amino-4-hydroxydihydropteridine-6-methenyltransferase, EC 2.5.1.15
   ABEE + 6-hydroxymethyl dihydropterin <-> H2O + Dihydropteroate  (cytosol)
   Genes: JK_RS01420

7. GTP 8,9-hydrolase, EC 3.5.4.16
   H2O + GTP -> Formamidopyrimidine nucleoside triphosphate  (cytosol)
   Genes: JK_RS01415

8. formamidopyrimidine nucleoside triphosphate amidohydrolase, EC 3.5.4.16
   H2O + Formamidopyrimidine nucleoside triphosphate <-> Formate + H+ + 2,5-Diaminopyrimidine nucleoside triphosphate  (cytosol)
   Genes: JK_RS01415

9. 2,5-Diaminopyrimidine nucleoside triphosphate mutase, EC 3.5.4.16
   2,5-Diaminopyrimidine nucleoside triphosphate <-> 2,5-Diamino-6-(5'-triphosphoryl-3',4'-trihydroxy-2'-oxopentyl)- amino-4-oxopyrimidine  (cytosol)
   Genes: JK_RS01415

10. 2-Amino-4-hydroxy-6-(erythro-1,2,3-trihydroxypropyl) dihydropteridine triphosphate hydrolase, EC 3.5.4.16
   2,5-Diamino-6-(5'-triphosphoryl-3',4'-trihydroxy-2'-oxopentyl)- amino-4-oxopyrimidine -> H2O + 7,8-Dihydroneopterin 3'-triphosphate  (cytosol)
   Genes: JK_RS01415

11. 2-Amino-4-hydroxy-6-(erythro-1,2,3-trihydroxypropyl) dihydropteridine triphosphate phosphohydrolase (alkaline optimum), EC 3.1.3.1
   3 H2O + 7,8-Dihydroneopterin 3'-triphosphate -> 3 Phosphate + 3 H+ + Dihydroneopterin  (cytosol)
   Genes: JK_RS06550

12. 2-amino-4-hydroxy-6-(D-erythro-1,2,3-trihydroxypropyl)-7,8-dihydropteridine glycolaldehyde-lyase, EC 4.1.2.25
   Dihydroneopterin <-> Glycolaldehyde + 6-hydroxymethyl dihydropterin  (cytosol)
   Genes: JK_RS01425

13. ATP:2-amino-4-hydroxy-6-hydroxymethyl-7,8-dihydropteridine 6'-pyrophosphotransferase, EC 2.7.6.3
   ATP + 6-hydroxymethyl dihydropterin <-> AMP + H+ + 2-Amino-4-hydroxy-6-hydroxymethyl-7-8-dihydropteridinediphosphate  (cytosol)
   Genes: JK_RS01430

Genes: JK_RS01420, JK_RS01425, JK_RS01415, JK_RS01430, JK_RS06550, JK_RS01905, JK_RS00185, JK_RS00160, JK_RS02895